1896989.0 (lanl/friendlyNets): Ubiquinone and other terpenoid-quinone biosynthesis
Organism: Clostridium sp. CAG:354_28_25
10 reactions and 2 genes.
The model file names no subsystems; reactions are grouped by the subsystem or pathway that their identifiers have in BiGG, VMH, KEGG or MetaCyc, so a group may be only a fragment of its pathway.

1. L-Tyrosine:2-oxoglutarate aminotransferase, EC 2.6.1.1, 2.6.1.5, 2.6.1.57
   2-Oxoglutarate + L-Tyrosine <-> p-hydroxyphenylpyruvate + L-Glutamate  (cytosol)
   Genes: OKZ59819.1

2. all-trans-octaprenyl-diphosphate:4-hydroxybenzoate 3-octaprenyltransferase, EC 2.5.1.-, 2.5.1.39
   4-Hydroxybenzoate + Farnesylfarnesylgeraniol -> 3-Octaprenyl-4-hydroxybenzoate + PPi + H+  (cytosol)

3. Chorismate hydroxymutase, EC 5.4.4.2, 5.4.99.6
   Chorismate -> Isochorismate  (cytosol)

4. 2-succinyl-5-enolpyruvyl-6-hydroxy-3-cyclohexene-1-carboxylate synthase, EC 2.2.1.9
   Isochorismate + 2-Oxoglutarate + H+ -> 2-Succinyl-5-enolpyruvyl-6-hydroxy-3-cyclohexene-1-carboxylate + CO2  (cytosol)
   Genes: OKZ60998.1

5. 2-succinyl-6-hydroxy-2,4-cyclohexadiene-1-carboxylate synthase, EC 4.2.99.20
   2-Succinyl-5-enolpyruvyl-6-hydroxy-3-cyclohexene-1-carboxylate -> SHCHC + Pyruvate  (cytosol)

6. (1R,6R)-6-hydroxy-2-succinylcyclohexa-2,4-diene-1-carboxylate hydrolyase (2-succinylbenzoate-forming), EC 4.2.1.113
   SHCHC -> H2O + Succinylbenzoate  (cytosol)

7. O-Succinylbenzoate:CoA ligase (AMP-forming), EC 6.2.1.26
   Succinylbenzoate + ATP + CoA -> PPi + AMP + H+ + Succinylbenzoyl-CoA  (cytosol)

8. rxn03396, EC 1.14.13.-
   2-Octaprenyl-6-methoxyphenol + NADPH + O2 -> H2O + NADP + H+ + 2-Octaprenyl-6-methoxy-1,4-benzoquinone  (cytosol)

9. rxn03397_c0, EC 2.1.1.201
   2-Octaprenyl-6-methoxy-1,4-benzoquinone + S-Adenosyl-L-methionine -> 2-Octaprenyl-3-methyl-6-methoxy-1,4-benzoquinone + S-Adenosyl-homocysteine + H+  (cytosol)

10. 2-Octaprenyl-3-methyl-6-methoxy-1,4-benzoquinone ,NADPH2:oxygen oxidoreductase, EC 1.14.13.-
   NADPH + O2 + H+ + 2-Octaprenyl-3-methyl-6-methoxy-1,4-benzoquinone -> 2-Octaprenyl-3-methyl-5-hydroxy-6-methoxy-1,4-benzoquinone + H2O + NADP  (cytosol)